Transport, periplasmatic in Escherichia coli 2788150 (part 5 of 6)
Subsystem of AGORA2 Escherichia coli 2788150, a genome-scale metabolic model of Escherichia coli 2788150, version 2.01. It holds 1161 reactions.

776. mannitol transport via PEP:Pyr PTS, periplasmatic (MNLptspp)
   D-Mannitol [periplasm] + Phosphoenolpyruvate [cytosol] => D-Mannitol 1-phosphate [cytosol] + Pyruvate [cytosol]

777. 3-(n-Morpholino)Propanesulfonic Acid diffusion extracellular to periplasm (MOPStex)
   3-(n-Morpholino)Propanesulfonic Acid [extracellular space] <=> 3-(n-Morpholino)Propanesulfonic Acid [periplasm]

778. MOPS transport via ABC system, periplasmatic (MOPSabcpp)
   ATP [cytosol] + H2O [cytosol] + 3-(n-Morpholino)Propanesulfonic Acid [periplasm] => ADP [cytosol] + H+ [cytosol] + 3-(n-Morpholino)Propanesulfonic Acid [cytosol] + phosphate [cytosol]

779. Menaquinone 7 secretion, periplasmatic (MQN7tepp)
   Menaquinone 7 [cytosol] => Menaquinone 7 [periplasm]

780. Menaquinone 7 diffusion extracellular to periplasm (MQN7tex)
   Menaquinone 7 [extracellular space] <=> Menaquinone 7 [periplasm]

781. Morphine 3-Glucuronide diffusion extracellular to periplasm (MRPHN_3GLCtex)
   Morphine 3-Glucuronide [extracellular space] <=> Morphine 3-Glucuronide [periplasm]

782. Glucuronate transport in via proton symport Morphine 3-Glucuronide, periplasmatic (MRPHN_3GLCt2pp)
   H+ [periplasm] + Morphine 3-Glucuronide [periplasm] => H+ [cytosol] + Morphine 3-Glucuronide [cytosol]

783. Morphine 6-Glucuronide diffusion extracellular to periplasm (MRPHN_6GLCtex)
   Morphine 6-Glucuronide [extracellular space] <=> Morphine 6-Glucuronide [periplasm]

784. Glucuronate transport in via proton symport Morphine 6-Glucuronide, periplasmatic (MRPHN_6GLCt2pp)
   H+ [periplasm] + Morphine 6-Glucuronide [periplasm] => H+ [cytosol] + Morphine 6-Glucuronide [cytosol]

785. beta-glucuronidase reaction product export Morphine, periplasmatic (MRPHNtepp)
   Morphine [cytosol] => Morphine [periplasm]

786. Morphine diffusion extracellular to periplasm (MRPHNtex)
   Morphine [extracellular space] <=> Morphine [periplasm]

787. methanesulfonate diffusion extracellular to periplasm (MSO3tex)
   methanesulfonate [extracellular space] <=> methanesulfonate [periplasm]

788. methanesulfonate transport via ABC system (periplasm), periplasmatic (MSO3abcpp)
   ATP [cytosol] + H2O [cytosol] + methanesulfonate [periplasm] => ADP [cytosol] + H+ [cytosol] + methanesulfonate [cytosol] + phosphate [cytosol]

789. Transport of Thf, Extracellular , periplasmatic (MTHFTepp)
   5-Methyltetrahydrofolate [cytosol] => 5-Methyltetrahydrofolate [periplasm]

790. Metronidazole Beta-D-Glucuronide diffusion extracellular to periplasm (MTZ_GLCtex)
   Metronidazole Beta-D-Glucuronide [extracellular space] <=> Metronidazole Beta-D-Glucuronide [periplasm]

791. Glucuronate transport in via proton symport Metronidazole Beta-D-Glucuronide, periplasmatic (MTZ_GLCt2pp)
   H+ [periplasm] + Metronidazole Beta-D-Glucuronide [periplasm] => H+ [cytosol] + Metronidazole Beta-D-Glucuronide [cytosol]

792. beta-glucuronidase reaction product export Metronidazole, periplasmatic (MTZtepp)
   Metronidazole [cytosol] => Metronidazole [periplasm]

793. Metronidazole diffusion extracellular to periplasm (MTZtex)
   Metronidazole [extracellular space] <=> Metronidazole [periplasm]

794. Sodium diffusion extracellular to periplasm (NA1tex)
   Sodium [extracellular space] <=> Sodium [periplasm]

795. Nicotinic acid transport by proton symport reversible, periplasmatic (NACt2rpp)
   H+ [cytosol] + Nicotinate [cytosol] <=> H+ [periplasm] + Nicotinate [periplasm]

796. Nicotinate diffusion extracellular to periplasm (NACtex)
   Nicotinate [extracellular space] <=> Nicotinate [periplasm]

797. Sodium Proton Antiporter (H:Na Is 1:1), periplasmatic (NAt3_1pp)
   H+ [periplasm] + Sodium [cytosol] <=> H+ [cytosol] + Sodium [periplasm]

798. Nicotinamide transport by proton symport reversible, periplasmatic (NCAMt2rpp)
   H+ [cytosol] + Nicotinamide [cytosol] <=> H+ [periplasm] + Nicotinamide [periplasm]

799. Nicotinamide diffusion extracellular to periplasm (NCAMtex)
   Nicotinamide [extracellular space] <=> Nicotinamide [periplasm]

800. Nitrosochloramphenicol diffusion extracellular to periplasm (NCHLPHNCLtex)
   Nitrosochloramphenicol [extracellular space] <=> Nitrosochloramphenicol [periplasm]

801. Transport of Ammonium ion, periplasmatic (NH4tbpp)
   Ammonium [periplasm] <=> Ammonium [cytosol]

802. Ammonium diffusion extracellular to periplasm (NH4tex)
   Ammonium [extracellular space] <=> Ammonium [periplasm]

803. NMN diffusion extracellular to periplasm (NMNtex)
   NMN [extracellular space] <=> NMN [periplasm]

804. NMN permease, periplasmatic (NMNPpp)
   NMN [periplasm] => NMN [cytosol]

805. Nitrite diffusion extracellular to periplasm (NO2tex)
   Nitrite [extracellular space] <=> Nitrite [periplasm]

806. nitrite transport in via proton symport, irreversible, periplasmatic (NO2t2pp)
   H+ [periplasm] + Nitrite [periplasm] => H+ [cytosol] + Nitrite [cytosol]

807. nitrate transport in via nitrite antiport, periplasmatic (NO3t7pp)
   Nitrite [cytosol] + Nitrate [periplasm] => Nitrite [periplasm] + Nitrate [cytosol]

808. Nitrate diffusion extracellular to periplasm (NO3tex)
   Nitrate [extracellular space] <=> Nitrate [periplasm]

809. nitrate transport via ABC system, periplasmatic (NO3abcpp), EC 3.6.3.26
   ATP [cytosol] + H2O [cytosol] + Nitrate [periplasm] => ADP [cytosol] + H+ [cytosol] + Nitrate [cytosol] + phosphate [cytosol]

810. nitrate transport in via proton symport, periplasmatic (NO3t2pp)
   H+ [periplasm] + Nitrate [periplasm] => H+ [cytosol] + Nitrate [cytosol]

811. Nisoldipine (M5) Glucuronide diffusion extracellular to periplasm (NSLDP_M5_GLCtex)
   Nisoldipine (M5) Glucuronide [extracellular space] <=> Nisoldipine (M5) Glucuronide [periplasm]

812. Glucuronate transport in via proton symport Nisoldipine (M5) Glucuronide, periplasmatic (NSLDP_M5_GLCt2pp)
   H+ [periplasm] + Nisoldipine (M5) Glucuronide [periplasm] => H+ [cytosol] + Nisoldipine (M5) Glucuronide [cytosol]

813. beta-glucuronidase reaction product export Nisoldipine (M5), periplasmatic (NSLDP_M5tepp)
   Nisoldipine (M5) [cytosol] => Nisoldipine (M5) [periplasm]

814. Nisoldipine (M5) diffusion extracellular to periplasm (NSLDP_M5tex)
   Nisoldipine (M5) [extracellular space] <=> Nisoldipine (M5) [periplasm]

815. Norverapamil Glucuronide diffusion extracellular to periplasm (NVERP_GLCtex)
   Norverapamil Glucuronide [extracellular space] <=> Norverapamil Glucuronide [periplasm]

816. Glucuronate transport in via proton symport Norverapamil Glucuronide, periplasmatic (NVERP_GLCt2pp)
   H+ [periplasm] + Norverapamil Glucuronide [periplasm] => H+ [cytosol] + Norverapamil Glucuronide [cytosol]

817. Norverapamil diffusion extracellular to periplasm (NVERPtex)
   Norverapamil [extracellular space] <=> Norverapamil [periplasm]

818. Nitrazepam, Benzalin, Neozepam diffusion extracellular to periplasm (NZPtex)
   Nitrazepam, Benzalin, Neozepam [extracellular space] <=> Nitrazepam, Benzalin, Neozepam [periplasm]

819. N-Hydroxylated Phenacetin Glucuronide diffusion extracellular to periplasm (N_OH_PHTN_GLCtex)
   N-Hydroxylated Phenacetin Glucuronide [extracellular space] <=> N-Hydroxylated Phenacetin Glucuronide [periplasm]

820. Glucuronate transport in via proton symport N-Hydroxylated Phenacetin Glucuronide, periplasmatic (N_OH_PHTN_GLCt2pp)
   N-Hydroxylated Phenacetin Glucuronide [periplasm] + H+ [periplasm] => N-Hydroxylated Phenacetin Glucuronide [cytosol] + H+ [cytosol]

821. beta-glucuronidase reaction product export N-Hydroxylated Phenacetin, periplasmatic (N_OH_PHTNtepp)
   N-Hydroxylated Phenacetin [cytosol] => N-Hydroxylated Phenacetin [periplasm]

822. N-Hydroxylated Phenacetin diffusion extracellular to periplasm (N_OH_PHTNtex)
   N-Hydroxylated Phenacetin [extracellular space] <=> N-Hydroxylated Phenacetin [periplasm]

823. O2 transport in via diffusion, periplasmatic (O2t5ipp)
   O2 [periplasm] => O2 [cytosol]

824. O2 diffusion extracellular to periplasm (O2tex)
   O2 [extracellular space] <=> O2 [periplasm]

825. octadecanoate (n-C18:0) diffusion extracellular to periplasm (OCDCAtex)
   octadecanoate (n-C18:0) [extracellular space] <=> octadecanoate (n-C18:0) [periplasm]

826. Octadecanoate transport via proton symport, periplasmatic (OCDCAt2pp)
   H+ [periplasm] + octadecanoate (n-C18:0) [periplasm] => H+ [cytosol] + octadecanoate (n-C18:0) [cytosol]

827. O-Desmethylepigalantamine Glucuronide diffusion extracellular to periplasm (ODSM_EGLTMN_GLCtex)
   O-Desmethylepigalantamine Glucuronide [extracellular space] <=> O-Desmethylepigalantamine Glucuronide [periplasm]

828. Glucuronate transport in via proton symport O-Desmethylepigalantamine Glucuronide, periplasmatic (ODSM_EGLTMN_GLCt2pp)
   H+ [periplasm] + O-Desmethylepigalantamine Glucuronide [periplasm] => H+ [cytosol] + O-Desmethylepigalantamine Glucuronide [cytosol]

829. beta-glucuronidase reaction product export O-Desmethylepigalantamine, periplasmatic (ODSM_EGLTMNtepp)
   O-Desmethylepigalantamine [cytosol] => O-Desmethylepigalantamine [periplasm]

830. O-Desmethylepigalantamine diffusion extracellular to periplasm (ODSM_EGLTMNtex)
   O-Desmethylepigalantamine [extracellular space] <=> O-Desmethylepigalantamine [periplasm]

831. O-Desmethylgalantamine Glucuronide diffusion extracellular to periplasm (ODSM_GLTMN_GLCtex)
   O-Desmethylgalantamine Glucuronide [extracellular space] <=> O-Desmethylgalantamine Glucuronide [periplasm]

832. Glucuronate transport in via proton symport O-Desmethylgalantamine Glucuronide, periplasmatic (ODSM_GLTMN_GLCt2pp)
   H+ [periplasm] + O-Desmethylgalantamine Glucuronide [periplasm] => H+ [cytosol] + O-Desmethylgalantamine Glucuronide [cytosol]

833. beta-glucuronidase reaction product export O-Desmethylgalantamine, periplasmatic (ODSM_GLTMNtepp)
   O-Desmethylgalantamine [cytosol] => O-Desmethylgalantamine [periplasm]

834. O-Desmethylgalantamine diffusion extracellular to periplasm (ODSM_GLTMNtex)
   O-Desmethylgalantamine [extracellular space] <=> O-Desmethylgalantamine [periplasm]

835. Etravarine Monohydroxylated Glucuronide (M7) diffusion extracellular to periplasm (OH_ETR_GLCtex)
   Etravarine Monohydroxylated Glucuronide (M7) [extracellular space] <=> Etravarine Monohydroxylated Glucuronide (M7) [periplasm]

836. Glucuronate transport in via proton symport Etravarine Monohydroxylated Glucuronide (M7), periplasmatic (OH_ETR_GLCt2pp)
   H+ [periplasm] + Etravarine Monohydroxylated Glucuronide (M7) [periplasm] => H+ [cytosol] + Etravarine Monohydroxylated Glucuronide (M7) [cytosol]

837. beta-glucuronidase reaction product export Etravarine Monohydroxylated (M1  M2  M3), periplasmatic (OH_ETRtepp)
   Etravarine Monohydroxylated (M1, M2, M3) [cytosol] => Etravarine Monohydroxylated (M1, M2, M3) [periplasm]

838. Etravarine Monohydroxylated (M1, M2, M3) diffusion extracellular to periplasm (OH_ETRtex)
   Etravarine Monohydroxylated (M1, M2, M3) [extracellular space] <=> Etravarine Monohydroxylated (M1, M2, M3) [periplasm]

839. Phenobarbital O-Glucuronide diffusion extracellular to periplasm (OH_PBL_GLCtex)
   Phenobarbital O-Glucuronide [extracellular space] <=> Phenobarbital O-Glucuronide [periplasm]

840. Glucuronate transport in via proton symport Phenobarbital O-Glucuronide, periplasmatic (OH_PBL_GLCt2pp)
   H+ [periplasm] + Phenobarbital O-Glucuronide [periplasm] => H+ [cytosol] + Phenobarbital O-Glucuronide [cytosol]

841. beta-glucuronidase reaction product export P-Hydroxyphenobarbital, periplasmatic (OH_PBLtepp)
   P-Hydroxyphenobarbital [cytosol] => P-Hydroxyphenobarbital [periplasm]

842. P-Hydroxyphenobarbital diffusion extracellular to periplasm (OH_PBLtex)
   P-Hydroxyphenobarbital [extracellular space] <=> P-Hydroxyphenobarbital [periplasm]

843. Oxalate secretion by diffusion, periplasmatic (OXAtepp)
   oxalate(2-) [cytosol] => oxalate(2-) [periplasm]

844. oxalate(2-) diffusion extracellular to periplasm (OXAtex)
   oxalate(2-) [extracellular space] <=> oxalate(2-) [periplasm]

845. phenylacetate diffusion extracellular to periplasm (PACtex)
   phenylacetate [extracellular space] <=> phenylacetate [periplasm]

846. phenylacetate transport in via proton symporter, periplasmatic (PACt2rpp)
   H+ [periplasm] + phenylacetate [periplasm] <=> H+ [cytosol] + phenylacetate [cytosol]

847. Lead diffusion extracellular to periplasm (PBtex)
   Lead [extracellular space] <=> Lead [periplasm]

848. Lead (Pb+2) ABC transporter, periplasmatic (PBtpp)
   ATP [cytosol] + H2O [cytosol] + Lead [cytosol] => ADP [cytosol] + H+ [cytosol] + Lead [periplasm] + phosphate [cytosol]

849. p-Cresol diffusion extracellular to periplasm (PCRESOLtex)
   p-Cresol [extracellular space] <=> p-Cresol [periplasm]

850. p-cresol transport via proton symport, periplasmatic (PCRESOLt2rpp)
   H+ [periplasm] + p-Cresol [periplasm] <=> H+ [cytosol] + p-Cresol [cytosol]

851. Protoheme diffusion extracellular to periplasm (PHEMEtex)
   Protoheme [extracellular space] <=> Protoheme [periplasm]

852. Heme transport via ABC system, periplasmatic (HEMEtipp)
   ATP [cytosol] + H2O [cytosol] + Protoheme [periplasm] => ADP [cytosol] + H+ [cytosol] + Protoheme [cytosol] + phosphate [cytosol]

853. L-phenylalanine diffusion extracellular to periplasm (PHE_Ltex)
   L-phenylalanine [extracellular space] <=> L-phenylalanine [periplasm]

854. L-phenylalanine transport via proton symport, periplasmatic (PHEt2pp)
   H+ [periplasm] + L-phenylalanine [periplasm] => H+ [cytosol] + L-phenylalanine [cytosol]

855. Transport of L-Phenylalanine  via Diffusion, periplasmatic (PHEtecpp)
   L-phenylalanine [periplasm] <=> L-phenylalanine [cytosol]

856. 3-(3-Hydroxyphenyl)Propionate Glucuronide diffusion extracellular to periplasm (PHPPA_GLCtex)
   3-(3-Hydroxyphenyl)Propionate Glucuronide [extracellular space] <=> 3-(3-Hydroxyphenyl)Propionate Glucuronide [periplasm]

857. Glucuronate transport in via proton symport 3-(3-Hydroxyphenyl)Propionate Glucuronide, periplasmatic (PHPPA_GLCt2pp)
   H+ [periplasm] + 3-(3-Hydroxyphenyl)Propionate Glucuronide [periplasm] => H+ [cytosol] + 3-(3-Hydroxyphenyl)Propionate Glucuronide [cytosol]

858. beta-glucuronidase reaction product export 3-(3-hydroxyphenyl)propionate, periplasmatic (PHPPAtepp)
   p-hydroxyphenylpropionic acid [cytosol] => p-hydroxyphenylpropionic acid [periplasm]

859. p-hydroxyphenylpropionic acid diffusion extracellular to periplasm (PHPPAtex)
   p-hydroxyphenylpropionic acid [extracellular space] <=> p-hydroxyphenylpropionic acid [periplasm]

860. Phenacetin Glucuronide diffusion extracellular to periplasm (PHTN_GLCtex)
   Phenacetin Glucuronide [extracellular space] <=> Phenacetin Glucuronide [periplasm]

861. Glucuronate transport in via proton symport Phenacetin Glucuronide, periplasmatic (PHTN_GLCt2pp)
   H+ [periplasm] + Phenacetin Glucuronide [periplasm] => H+ [cytosol] + Phenacetin Glucuronide [cytosol]

862. Pimelate diffusion extracellular to periplasm (PIMEtex)
   Pimelate [extracellular space] <=> Pimelate [periplasm]

863. pimelate transport via diffusion, reversible, periplasmatic (PIMEtrpp)
   Pimelate [periplasm] <=> Pimelate [cytosol]

864. phosphate transport via ABC system, periplasmatic (PIabcpp)
   ATP [cytosol] + H2O [cytosol] + phosphate [periplasm] => ADP [cytosol] + H+ [cytosol] + 2 phosphate [cytosol]

865. PIt6b irreversible, periplasmatic (PIt6bipp)
   H+ [periplasm] + phosphate [periplasm] => H+ [cytosol] + phosphate [cytosol]

866. PIt7ir, periplasmatic (PIt7irpp)
   3 Sodium [periplasm] + phosphate [periplasm] => 3 Sodium [cytosol] + phosphate [cytosol]

867. hydrogenphosphate diffusion extracellular to periplasm (PItex)
   phosphate [extracellular space] <=> phosphate [periplasm]

868. (R)-Pantothenate diffusion extracellular to periplasm (PNTO_Rtex)
   (R)-Pantothenate [extracellular space] <=> (R)-Pantothenate [periplasm]

869. Pantothenate sodium symporter, periplasmatic (PNTOt4pp)
   Sodium [periplasm] + (R)-Pantothenate [periplasm] => Sodium [cytosol] + (R)-Pantothenate [cytosol]

870. Propionate transport via proton symport reversible, periplasmatic (PPAt2rpp)
   H+ [cytosol] + Propionate [cytosol] <=> H+ [periplasm] + Propionate [periplasm]

871. propionate diffusion extracellular to periplasm (PPAtex)
   Propionate [extracellular space] <=> Propionate [periplasm]

872. Diphosphate exporter, periplasmatic (PPItepp)
   Diphosphate [cytosol] => Diphosphate [periplasm]

873. Diphosphate diffusion extracellular to periplasm (PPItex)
   Diphosphate [extracellular space] <=> Diphosphate [periplasm]

874. Phenylpropanoate diffusion extracellular to periplasm (PPPNtex)
   Phenylpropanoate [extracellular space] <=> Phenylpropanoate [periplasm]

875. 3-phenylpropionate transport via proton symport, reversible, periplasmatic (PPPNt2rpp)
   H+ [periplasm] + Phenylpropanoate [periplasm] <=> H+ [cytosol] + Phenylpropanoate [cytosol]

876. Probenecid Acyl Beta-D-Glucuronide diffusion extracellular to periplasm (PROB_GLCtex)
   Probenecid Acyl Beta-D-Glucuronide [extracellular space] <=> Probenecid Acyl Beta-D-Glucuronide [periplasm]

877. Glucuronate transport in via proton symport Probenecid Acyl Beta-D-Glucuronide, periplasmatic (PROB_GLCt2pp)
   H+ [periplasm] + Probenecid Acyl Beta-D-Glucuronide [periplasm] => H+ [cytosol] + Probenecid Acyl Beta-D-Glucuronide [cytosol]

878. beta-glucuronidase reaction product export Probenecid, periplasmatic (PROBtepp)
   Probenecid [cytosol] => Probenecid [periplasm]

879. Probenecid diffusion extracellular to periplasm (PROBtex)
   Probenecid [extracellular space] <=> Probenecid [periplasm]

880. Prontosil Glucuronide diffusion extracellular to periplasm (PRONT_GLCtex)
   Prontosil Glucuronide [extracellular space] <=> Prontosil Glucuronide [periplasm]

881. Glucuronate transport in via proton symport Prontosil Glucuronide, periplasmatic (PRONT_GLCt2pp)
   H+ [periplasm] + Prontosil Glucuronide [periplasm] => H+ [cytosol] + Prontosil Glucuronide [cytosol]

882. beta-glucuronidase reaction product export Prontosil, periplasmatic (PRONTtepp)
   Prontosil [cytosol] => Prontosil [periplasm]

883. Prontosil diffusion extracellular to periplasm (PRONTtex)
   Prontosil [extracellular space] <=> Prontosil [periplasm]

884. Propranolol Glucuronide diffusion extracellular to periplasm (PROPL_GLCtex)
   Propranolol Glucuronide [extracellular space] <=> Propranolol Glucuronide [periplasm]

885. Glucuronate transport in via proton symport Propranolol Glucuronide, periplasmatic (PROPL_GLCt2pp)
   H+ [periplasm] + Propranolol Glucuronide [periplasm] => H+ [cytosol] + Propranolol Glucuronide [cytosol]

886. beta-glucuronidase reaction product export Propranolol, periplasmatic (PROPLtepp)
   Propranolol [cytosol] => Propranolol [periplasm]

887. Propranolol diffusion extracellular to periplasm (PROPLtex)
   Propranolol [extracellular space] <=> Propranolol [periplasm]

888. L-proline diffusion extracellular to periplasm (PRO_Ltex)
   L-proline [extracellular space] <=> L-proline [periplasm]

889. Transport of Proline via Pat4, periplasmatic (PROPAT4tepp)
   L-proline [periplasm] <=> L-proline [cytosol]

890. L-proline transport via ABC system, periplasmatic (PROabcpp)
   ATP [cytosol] + H2O [cytosol] + L-proline [periplasm] => ADP [cytosol] + H+ [cytosol] + phosphate [cytosol] + L-proline [cytosol]

891. L proline transport in via proton symport, periplasmatic (PROt2pp)
   H+ [periplasm] + L-proline [periplasm] => H+ [cytosol] + L-proline [cytosol]

892. Na+/Proline-L Symporter, periplasmatic (PROt4pp)
   Sodium [periplasm] + L-proline [periplasm] => Sodium [cytosol] + L-proline [cytosol]

893. Paroxetine Mii Glucuronide diffusion extracellular to periplasm (PRX_MII_GLCtex)
   Paroxetine Mii Glucuronide [extracellular space] <=> Paroxetine Mii Glucuronide [periplasm]

894. Glucuronate transport in via proton symport Paroxetine Mii Glucuronide, periplasmatic (PRX_MII_GLCt2pp)
   H+ [periplasm] + Paroxetine Mii Glucuronide [periplasm] => H+ [cytosol] + Paroxetine Mii Glucuronide [cytosol]

895. beta-glucuronidase reaction product export Paroxetine Mii, periplasmatic (PRX_MIItepp)
   Paroxetine Mii [cytosol] => Paroxetine Mii [periplasm]

896. Paroxetine Mii diffusion extracellular to periplasm (PRX_MIItex)
   Paroxetine Mii [extracellular space] <=> Paroxetine Mii [periplasm]

897. Paroxetine Mi Glucuronide diffusion extracellular to periplasm (PRX_MI_GLCtex)
   Paroxetine Mi Glucuronide [extracellular space] <=> Paroxetine Mi Glucuronide [periplasm]

898. Glucuronate transport in via proton symport Paroxetine Mi Glucuronide, periplasmatic (PRX_MI_GLCt2pp)
   H+ [periplasm] + Paroxetine Mi Glucuronide [periplasm] => H+ [cytosol] + Paroxetine Mi Glucuronide [cytosol]

899. beta-glucuronidase reaction product export Paroxetine Mi, periplasmatic (PRX_MItepp)
   Paroxetine Mi [cytosol] => Paroxetine Mi [periplasm]

900. Paroxetine Mi diffusion extracellular to periplasm (PRX_MItex)
   Paroxetine Mi [extracellular space] <=> Paroxetine Mi [periplasm]

901. pitavastatin-glucuronide diffusion extracellular to periplasm (PTVSTGLUCtex)
   pitavastatin-glucuronide [extracellular space] <=> pitavastatin-glucuronide [periplasm]

902. Glucuronate transport in via proton symport pitavastatin-glucuronide, periplasmatic (PTVSTGLUCt2pp)
   H+ [periplasm] + pitavastatin-glucuronide [periplasm] => H+ [cytosol] + pitavastatin-glucuronide [cytosol]

903. beta-glucuronidase reaction product export pitavastatin, periplasmatic (PTVSTtepp)
   pitavastatin [cytosol] => pitavastatin [periplasm]

904. pitavastatin diffusion extracellular to periplasm (PTVSTtex)
   pitavastatin [extracellular space] <=> pitavastatin [periplasm]

905. pravastatin glucuronide diffusion extracellular to periplasm (PVSGLUCtex)
   pravastatin glucuronide [extracellular space] <=> pravastatin glucuronide [periplasm]

906. Glucuronate transport in via proton symport pravastatin glucuronide, periplasmatic (PVSGLUCt2pp)
   H+ [periplasm] + pravastatin glucuronide [periplasm] => H+ [cytosol] + pravastatin glucuronide [cytosol]

907. beta-glucuronidase reaction product export pravastatin, periplasmatic (PVStepp)
   pravastatin [cytosol] => pravastatin [periplasm]

908. pravastatin diffusion extracellular to periplasm (PVStex)
   pravastatin [extracellular space] <=> pravastatin [periplasm]

909. Pyridoxamine diffusion extracellular to periplasm (PYDAMtex)
   Pyridoxamine [extracellular space] <=> Pyridoxamine [periplasm]

910. Pyridoxamine transport via ECF transporter, periplasmatic (PYDAMabcpp)
   ATP [cytosol] + H2O [cytosol] + Pyridoxamine [periplasm] => ADP [cytosol] + H+ [cytosol] + phosphate [cytosol] + Pyridoxamine [cytosol]

911. Pyridoxine diffusion extracellular to periplasm (PYDXNtex)
   Pyridoxine [extracellular space] <=> Pyridoxine [periplasm]

912. Pyridoxine transport via ECF transporter, periplasmatic (PYDXNabcpp)
   ATP [cytosol] + H2O [cytosol] + Pyridoxine [periplasm] => ADP [cytosol] + H+ [cytosol] + phosphate [cytosol] + Pyridoxine [cytosol]

913. Pyridoxal diffusion extracellular to periplasm (PYDXtex)
   Pyridoxal [extracellular space] <=> Pyridoxal [periplasm]

914. Pyridoxal transport via ECF transporter, periplasmatic (PYDXabcpp)
   ATP [cytosol] + H2O [cytosol] + Pyridoxal [periplasm] => ADP [cytosol] + H+ [cytosol] + phosphate [cytosol] + Pyridoxal [cytosol]

915. Lactam N-Glucuronide Of R406 diffusion extracellular to periplasm (R406_GLCtex)
   Lactam N-Glucuronide Of R406 [extracellular space] <=> Lactam N-Glucuronide Of R406 [periplasm]

916. Glucuronate transport in via proton symport Lactam N-Glucuronide Of R406, periplasmatic (R406_GLCt2pp)
   H+ [periplasm] + Lactam N-Glucuronide Of R406 [periplasm] => H+ [cytosol] + Lactam N-Glucuronide Of R406 [cytosol]

917. beta-glucuronidase reaction product export R406, periplasmatic (R406tepp)
   R406 [cytosol] => R406 [periplasm]

918. R406 diffusion extracellular to periplasm (R406tex)
   R406 [extracellular space] <=> R406 [periplasm]

919. Glucuronide R529 diffusion extracellular to periplasm (R529_GLCtex)
   Glucuronide R529 [extracellular space] <=> Glucuronide R529 [periplasm]

920. Glucuronate transport in via proton symport Glucuronide R529, periplasmatic (R529_GLCt2pp)
   H+ [periplasm] + Glucuronide R529 [periplasm] => H+ [cytosol] + Glucuronide R529 [cytosol]

921. beta-glucuronidase reaction product export R529, periplasmatic (R529tepp)
   R529 [cytosol] => R529 [periplasm]

922. R529 diffusion extracellular to periplasm (R529tex)
   R529 [extracellular space] <=> R529 [periplasm]

923. R788 (Fostamatinib) diffusion extracellular to periplasm (R788tex)
   R788 (Fostamatinib) [extracellular space] <=> R788 (Fostamatinib) [periplasm]

924. regorafenib-N-?î?Ö-glucuronide diffusion extracellular to periplasm (REGFNB_GLCtex)
   regorafenib-N-ß-glucuronide [extracellular space] <=> regorafenib-N-ß-glucuronide [periplasm]

925. Glucuronate transport in via proton symport regorafenib-glucuronide, periplasmatic (REGFNB_GLCt2pp)
   H+ [periplasm] + regorafenib-N-ß-glucuronide [periplasm] => H+ [cytosol] + regorafenib-N-ß-glucuronide [cytosol]

926. beta-glucuronidase reaction product export regorafenib, periplasmatic (REGFNBtepp)
   Regorafenib [cytosol] => Regorafenib [periplasm]

927. Regorafenib diffusion extracellular to periplasm (REGFNBtex)
   Regorafenib [extracellular space] <=> Regorafenib [periplasm]

928. Repaglinide Acyl-Beta-D-Glucuronide diffusion extracellular to periplasm (REP_GLCtex)
   Repaglinide Acyl-Beta-D-Glucuronide [extracellular space] <=> Repaglinide Acyl-Beta-D-Glucuronide [periplasm]

929. Glucuronate transport in via proton symport Repaglinide Acyl-Beta-D-Glucuronide, periplasmatic (REP_GLCt2pp)
   H+ [periplasm] + Repaglinide Acyl-Beta-D-Glucuronide [periplasm] => H+ [cytosol] + Repaglinide Acyl-Beta-D-Glucuronide [cytosol]

930. beta-glucuronidase reaction product export Repaglinide, periplasmatic (REPtepp)
   Repaglinide [cytosol] => Repaglinide [periplasm]

931. Repaglinide diffusion extracellular to periplasm (REPtex)
   Repaglinide [extracellular space] <=> Repaglinide [periplasm]

932. Riboflavin diffusion extracellular to periplasm (RIBFLVtex)
   Riboflavin [extracellular space] <=> Riboflavin [periplasm]

933. riboflavin transport in via proton symport reversible, periplasmatic (RIBFLVt2rpp)
   H+ [periplasm] + Riboflavin [periplasm] <=> H+ [cytosol] + Riboflavin [cytosol]

934. D-ribose diffusion extracellular to periplasm (RIB_Dtex)
   D-ribose [extracellular space] <=> D-ribose [periplasm]

935. D-ribose transport via ABC system, periplasmatic (RIBabcpp), EC 3.6.3.17
   ATP [cytosol] + H2O [cytosol] + D-ribose [periplasm] => ADP [cytosol] + H+ [cytosol] + phosphate [cytosol] + D-ribose [cytosol]

936. D-ribose transport out via ABC system, periplasmatic (RIBABCtepp)
   ATP [cytosol] + H2O [cytosol] + D-ribose [cytosol] => ADP [cytosol] + H+ [cytosol] + phosphate [cytosol] + D-ribose [periplasm]

937. L-Rhamnose diffusion extracellular to periplasm (RMNtex)
   L-Rhamnose [extracellular space] <=> L-Rhamnose [periplasm]

938. L-rhamnose transport via proton symport, periplasmatic (RMNt2pp)
   H+ [periplasm] + L-Rhamnose [periplasm] <=> H+ [cytosol] + L-Rhamnose [cytosol]

939. SKF 104557 Carbamyl Glucuronide diffusion extracellular to periplasm (RPN_104557_CB_GLCtex)
   SKF 104557 Carbamyl Glucuronide [extracellular space] <=> SKF 104557 Carbamyl Glucuronide [periplasm]

940. Glucuronate transport in via proton symport SKF 104557 Carbamyl Glucuronide, periplasmatic (RPN_104557_CB_GLCt2pp)
   H+ [periplasm] + SKF 104557 Carbamyl Glucuronide [periplasm] => H+ [cytosol] + SKF 104557 Carbamyl Glucuronide [cytosol]

941. beta-glucuronidase reaction product export SKF 104557  (N-Despropyl Ropinirole), periplasmatic (RPN_104557tepp)
   SKF 104557 (N-Despropyl Ropinirole) [cytosol] => SKF 104557 (N-Despropyl Ropinirole) [periplasm]

942. SKF 104557  (N-Despropyl Ropinirole) diffusion extracellular to periplasm (RPN_104557tex)
   SKF 104557 (N-Despropyl Ropinirole) [extracellular space] <=> SKF 104557 (N-Despropyl Ropinirole) [periplasm]

943. SKF 96990 Glucuronide diffusion extracellular to periplasm (RPN_96990_GLCtex)
   SKF 96990 Glucuronide [extracellular space] <=> SKF 96990 Glucuronide [periplasm]

944. Glucuronate transport in via proton symport SKF 96990 Glucuronide, periplasmatic (RPN_96990_GLCt2pp)
   H+ [periplasm] + SKF 96990 Glucuronide [periplasm] => H+ [cytosol] + SKF 96990 Glucuronide [cytosol]

945. beta-glucuronidase reaction product export SKF 96990, periplasmatic (RPN_96990tepp)
   SKF 96990 [cytosol] => SKF 96990 [periplasm]

946. SKF 96990 diffusion extracellular to periplasm (RPN_96990tex)
   SKF 96990 [extracellular space] <=> SKF 96990 [periplasm]

947. SKF 89124 Glucuronide diffusion extracellular to periplasm (RPN_OH_GLCtex)
   SKF 89124 Glucuronide [extracellular space] <=> SKF 89124 Glucuronide [periplasm]

948. Glucuronate transport in via proton symport SKF 89124 Glucuronide, periplasmatic (RPN_OH_GLCt2pp)
   H+ [periplasm] + SKF 89124 Glucuronide [periplasm] => H+ [cytosol] + SKF 89124 Glucuronide [cytosol]

949. beta-glucuronidase reaction product export Hydroxy Ropinirole, periplasmatic (RPN_OHtepp)
   Hydroxy Ropinirole [cytosol] => Hydroxy Ropinirole [periplasm]

950. Hydroxy Ropinirole diffusion extracellular to periplasm (RPN_OHtex)
   Hydroxy Ropinirole [extracellular space] <=> Hydroxy Ropinirole [periplasm]

951. rosuvastatin-glucuronide diffusion extracellular to periplasm (RSVGLUCtex)
   rosuvastatin-glucuronide [extracellular space] <=> rosuvastatin-glucuronide [periplasm]

952. Glucuronate transport in via proton symport rosuvastatin-glucuronide, periplasmatic (RSVGLUCt2pp)
   H+ [periplasm] + rosuvastatin-glucuronide [periplasm] => H+ [cytosol] + rosuvastatin-glucuronide [cytosol]

953. beta-glucuronidase reaction product export rosuvastatin, periplasmatic (RSVtepp)
   rosuvastatin [cytosol] => rosuvastatin [periplasm]

954. rosuvastatin diffusion extracellular to periplasm (RSVtex)
   rosuvastatin [extracellular space] <=> rosuvastatin [periplasm]

955. R-6-Hydroxywarfarin Glucuronate diffusion extracellular to periplasm (R_6OH_WARF_GLCtex)
   R-6-Hydroxywarfarin Glucuronate [extracellular space] <=> R-6-Hydroxywarfarin Glucuronate [periplasm]

956. Glucuronate transport in via proton symport R-6-Hydroxywarfarin Glucuronate, periplasmatic (R_6OH_WARF_GLCt2pp)
   R-6-Hydroxywarfarin Glucuronate [periplasm] + H+ [periplasm] => R-6-Hydroxywarfarin Glucuronate [cytosol] + H+ [cytosol]

957. beta-glucuronidase reaction product export R-6-Hydroxywarfarin, periplasmatic (R_6OH_WARFtepp)
   R-6-Hydroxywarfarin [cytosol] => R-6-Hydroxywarfarin [periplasm]

958. R-6-Hydroxywarfarin diffusion extracellular to periplasm (R_6OH_WARFtex)
   R-6-Hydroxywarfarin [extracellular space] <=> R-6-Hydroxywarfarin [periplasm]

959. R-7-Hydroxy Warfarin Glucuronate diffusion extracellular to periplasm (R_7OH_WARF_GLCtex)
   R-7-Hydroxy Warfarin Glucuronate [extracellular space] <=> R-7-Hydroxy Warfarin Glucuronate [periplasm]

960. Glucuronate transport in via proton symport R-7-Hydroxy Warfarin Glucuronate, periplasmatic (R_7OH_WARF_GLCt2pp)
   R-7-Hydroxy Warfarin Glucuronate [periplasm] + H+ [periplasm] => R-7-Hydroxy Warfarin Glucuronate [cytosol] + H+ [cytosol]

961. beta-glucuronidase reaction product export R-7-Hydroxywarfarin, periplasmatic (R_7OH_WARFtepp)
   R-7-Hydroxywarfarin [cytosol] => R-7-Hydroxywarfarin [periplasm]

962. R-7-Hydroxywarfarin diffusion extracellular to periplasm (R_7OH_WARFtex)
   R-7-Hydroxywarfarin [extracellular space] <=> R-7-Hydroxywarfarin [periplasm]

963. R-8-Hydroxywarfarin Glucuronate diffusion extracellular to periplasm (R_8OH_WARF_GLCtex)
   R-8-Hydroxywarfarin Glucuronate [extracellular space] <=> R-8-Hydroxywarfarin Glucuronate [periplasm]

964. Glucuronate transport in via proton symport R-8-Hydroxywarfarin Glucuronate, periplasmatic (R_8OH_WARF_GLCt2pp)
   R-8-Hydroxywarfarin Glucuronate [periplasm] + H+ [periplasm] => R-8-Hydroxywarfarin Glucuronate [cytosol] + H+ [cytosol]

965. beta-glucuronidase reaction product export R-8-Hydroxywarfarin, periplasmatic (R_8OH_WARFtepp)
   R-8-Hydroxywarfarin [cytosol] => R-8-Hydroxywarfarin [periplasm]

966. R-8-Hydroxywarfarin diffusion extracellular to periplasm (R_8OH_WARFtex)
   R-8-Hydroxywarfarin [extracellular space] <=> R-8-Hydroxywarfarin [periplasm]

967. Salicin diffusion extracellular to periplasm (SALCNtex)
   Salicin [extracellular space] <=> Salicin [periplasm]

968. salicin transport via PEP:Pyr PTS, periplasmatic (SALCptspp)
   Phosphoenolpyruvate [cytosol] + Salicin [periplasm] => Pyruvate [cytosol] + Salicin 6-phosphate [cytosol]

969. D-glucitol diffusion extracellular to periplasm (SBT_Dtex)
   D-glucitol [extracellular space] <=> D-glucitol [periplasm]

970. D sorbitol transport via PEPPyr PTS, periplasmatic (SBTptspp)
   Phosphoenolpyruvate [cytosol] + D-glucitol [periplasm] => Pyruvate [cytosol] + D-Sorbitol 6-phosphate [cytosol]

971. beta-glucuronidase reaction product export Sb-611855 (Intermediate Of M3), periplasmatic (SB_611855tepp)
   Sb-611855 (Intermediate Of M3) [cytosol] => Sb-611855 (Intermediate Of M3) [periplasm]

972. Sb-611855 (Intermediate Of M3) diffusion extracellular to periplasm (SB_611855tex)
   Sb-611855 (Intermediate Of M3) [extracellular space] <=> Sb-611855 (Intermediate Of M3) [periplasm]

973. beta-glucuronidase reaction product export Sb_Y (Intermediate Of M4), periplasmatic (SB_Ytepp)
   Sb_Y (Intermediate Of M4) [cytosol] => Sb_Y (Intermediate Of M4) [periplasm]

974. Sb_Y (Intermediate Of M4) diffusion extracellular to periplasm (SB_Ytex)
   Sb_Y (Intermediate Of M4) [extracellular space] <=> Sb_Y (Intermediate Of M4) [periplasm]

975. SCH 488128 diffusion extracellular to periplasm (SCH_488128tex)
   SCH 488128 [extracellular space] <=> SCH 488128 [periplasm]

976. Glucuronate transport in via proton symport SCH 488128, periplasmatic (SCH_488128t2pp)
   H+ [periplasm] + SCH 488128 [periplasm] => H+ [cytosol] + SCH 488128 [cytosol]

977. SCH 57871 Glucuronide diffusion extracellular to periplasm (SCH_57871_GLCtex)
   SCH 57871 Glucuronide [extracellular space] <=> SCH 57871 Glucuronide [periplasm]

978. Glucuronate transport in via proton symport SCH 57871 Glucuronide, periplasmatic (SCH_57871_GLCt2pp)
   H+ [periplasm] + SCH 57871 Glucuronide [periplasm] => H+ [cytosol] + SCH 57871 Glucuronide [cytosol]